Cardiolipin Biosynthesis CL(20:5(5Z,8Z,11Z,14Z,17Z)/18:4(6Z,9Z,12Z,15Z)/18:4(6Z,9Z,12Z,15Z)/16:1(9Z)) (SMP0708008)

Organism: Rattus norvegicus
Category: Metabolite Pathway / Metabolic

Summary:
Cardiolipin (CL) is an important component of the inner mitochondrial membrane where it constitutes about 20% of the total lipid composition. It is essential for the optimal function of numerous enzymes that are involved in mitochondrial energy metabolism (Wikipedia). Cardiolipin biosynthesis occurs mainly in the mitochondria, but there also exists an alternative synthesis route for CDP-diacylglycerol that takes place in the endoplasmic reticulum. This second route may supplement this pathway. All membrane-localized enzymes are coloured dark green in the image. First, dihydroxyacetone phosphate (or glycerone phosphate) from glycolysis is used by the cytosolic enzyme glycerol-3-phosphate dehydrogenase [NAD(+)] to synthesize sn-glycerol 3-phosphate. Second, the mitochondrial outer membrane enzyme glycerol-3-phosphate acyltransferase esterifies an acyl-group to the sn-1 position of sn-glycerol 3-phosphate to form 1-acyl-sn-glycerol 3-phosphate (lysophosphatidic acid or LPA). Third, the enzyme 1-acyl-sn-glycerol-3-phosphate acyltransferase converts LPA into phosphatidic acid (PA or 1,2-diacyl-sn-glycerol 3-phosphate) by esterifying an acyl-group to the sn-2 position of the glycerol backbone. PA is then transferred to the inner mitochondrial membrane to continue cardiolipin synthesis. Fourth, magnesium-dependent phosphatidate cytidylyltransferase catalyzes the conversion of PA into CDP-diacylglycerol. Fifth, CDP-diacylglycerol--glycerol-3-phosphate 3-phosphatidyltransferase synthesizes phosphatidylglycerophosphate (PGP). Sixth, phosphatidylglycerophosphatase and protein-tyrosine phosphatase dephosphorylates PGP to form phosphatidylglycerol (PG). Last, cardiolipin synthase catalyzes the synthesis of cardiolipin by transferring a phosphatidyl group from a second CDP-diacylglycerol to PG. It requires a divalent metal cation cofactor.

References:
PMID 15057822, PMID 22673903, PMID 15489334, PMID 15632090